Cardiolipin Biosynthesis CL(i-12:0/18:0/19:0/24:0) (SMP0320270)

Organism: Mus musculus
Category: Metabolite Pathway / Metabolic

Description
Cardiolipin (CL) is an important component of the inner mitochondrial membrane where it constitutes about 20% of the total lipid composition. It is essential for the optimal function of numerous enzymes that are involved in mitochondrial energy metabolism (Wikipedia). Cardiolipin biosynthesis occurs mainly in the mitochondria, but there also exists an alternative synthesis route for CDP-diacylglycerol that takes place in the endoplasmic reticulum. This second route may supplement this pathway. All membrane-localized enzymes are coloured dark green in the image. First, dihydroxyacetone phosphate (or glycerone phosphate) from glycolysis is used by the cytosolic enzyme glycerol-3-phosphate dehydrogenase [NAD(+)] to synthesize sn-glycerol 3-phosphate. Second, the mitochondrial outer membrane enzyme glycerol-3-phosphate acyltransferase esterifies an acyl-group to the sn-1 position of sn-glycerol 3-phosphate to form 1-acyl-sn-glycerol 3-phosphate (lysophosphatidic acid or LPA). Third, the enzyme 1-acyl-sn-glycerol-3-phosphate acyltransferase converts LPA into phosphatidic acid (PA or 1,2-diacyl-sn-glycerol 3-phosphate) by esterifying an acyl-group to the sn-2 position of the glycerol backbone. PA is then transferred to the inner mitochondrial membrane to continue cardiolipin synthesis. Fourth, magnesium-dependent phosphatidate cytidylyltransferase catalyzes the conversion of PA into CDP-diacylglycerol. Fifth, CDP-diacylglycerol--glycerol-3-phosphate 3-phosphatidyltransferase synthesizes phosphatidylglycerophosphate (PGP). Sixth, phosphatidylglycerophosphatase and protein-tyrosine phosphatase dephosphorylates PGP to form phosphatidylglycerol (PG). Last, cardiolipin synthase catalyzes the synthesis of cardiolipin by transferring a phosphatidyl group from a second CDP-diacylglycerol to PG. It requires a divalent metal cation cofactor.

Reactions among these elements
1. Dihydroxyacetone phosphate + NADH => Glycerol 3-phosphate + NAD; catalysed by Glycerol-3-phosphate dehydrogenase [NAD(+)], cytoplasmic (Gpd1)
2. Isododecanoyl-CoA + Glycerol 3-phosphate => Coenzyme A + LysoPA(i-12:0/0:0); catalysed by Glycerol-3-phosphate acyltransferase

Proteins
Glycerol-3-phosphate dehydrogenase [NAD(+)], cytoplasmic (Gpd1, P13707); Glycerol-3-phosphate dehydrogenase [NAD(+)], cytoplasmic (Gpd1, Q5DTS5); 1-Acyl-sn-glycerol-3-phosphate acyltransferase epsilon (Agpat5, Q9D1E8); 1-acyl-sn-glycerol-3-phosphate acyltransferase epsilon (Agpat5, Q8CGN6); Phosphatidate cytidylyltransferase 2 (Cds2, Q99L43); Phosphatidate cytidylyltransferase 2 (Cds2, Q6NSU1); CDP-diacylglycerol--glycerol-3-phosphate 3-phosphatidyltransferase, mitochondrial (Pgs1, Q8BHF7); CDP-diacylglycerol--glycerol-3-phosphate 3-phosphatidyltransferase, mitochondrial (Pgs1, Q8R4R7); Phosphatidylglycerophosphatase and protein-tyrosine phosphatase 1 (Ptpmt1, Q66GT5); Phosphatidylglycerophosphatase and protein-tyrosine phosphatase 1 (Ptpmt1, Q9D622); Glycerol-3-phosphate acyltransferase; Cardiolipin synthase

Genes in the diagram
Gpam, Crls1

Metabolites
Coenzyme A; Cytidine monophosphate; Cytidine triphosphate; Dihydroxyacetone phosphate; Glycerol 3-phosphate; Hydrogen Ion; Isododecanoyl-CoA; LysoPA(i-12:0/0:0); NAD; NADH; PG(16:0/16:0); Phosphate; Pyrophosphate; Stearoyl-CoA; Water

References
PMID 3027100, PMID 3755721, PMID 3015943, PMID 1721057, PMID 16682971, PMID 16141072